AGORA2 Actinomyces oris K20: Lysine metabolism
Organism: Actinomyces oris K20
5 reactions and 4 genes.

1. 4-hydroxy-tetrahydrodipicolinate synthase
   L-Aspartate 4-semialdehyde + Pyruvate <-> 4-hydroxy-tetrahydrodipicolinate + H2O + H+  (cytosol)
   Genes: 871541.3.710.peg

2. N-acetyl-L,L-diaminopimelate deacetylase, EC 3.5.1.47
   H2O + N6-Acetyl-LL-2,6-diaminoheptanedioate <-> LL-2,6-Diaminoheptanedioate + Acetate  (cytosol)
   Genes: 871541.3.1705_17.peg

3. diaminopimelate epimerase, EC 5.1.1.7
   LL-2,6-Diaminoheptanedioate <-> meso-2,6-Diaminoheptanedioate  (cytosol)
   Genes: 871541.3.848.peg

4. diaminopimelate decarboxylase, EC 4.1.1.20
   meso-2,6-Diaminoheptanedioate + H+ -> CO2 + L-lysine  (cytosol)
   Genes: 871541.3.1251_21.peg

5. Dihydrodipicolinate reductase (NADPH), reversible, EC 1.3.1.26
   2,3-Dihydrodipicolinate + H+ + NADPH <-> NADP+ + 2,3,4,5-Tetrahydrodipicolinate  (cytosol)